One subsystem of AGORA2 Enterococcus faecalis Com 6, a genome-scale metabolic model of Enterococcus faecalis Com 6, version 2.01: 18 reactions and 2 genes.

1. Hydrolysis of L-alanyl-L-aspartate, EC 3.4.11.23
   L-alanyl-L-aspartate + H2O ⇌ L-alanine + L-aspartate  (cytosol)
   Genes: UE7_RS12095 or UE7_RS07065

2. Hydrolysis of L-alanyl-L-glutamine, EC 3.4.11.23
   L-alanyl-L-glutamine + H2O ⇌ L-alanine + L-glutamine  (cytosol)
   Genes: UE7_RS12095 or UE7_RS07065

3. Hydrolysis of L-alanyl-L-glutamate, EC 3.4.11.23
   L-alanyl-L-glutamate + H2O ⇌ L-alanine + L-glutamate  (cytosol)
   Genes: UE7_RS12095 or UE7_RS07065

4. Hydrolysis of L-alanylglycine, EC 3.4.11.23
   L-alanylglycine + H2O ⇌ L-alanine + Glycine  (cytosol)
   Genes: UE7_RS12095 or UE7_RS07065

5. Hydrolysis of L-alanyl-L-histidine, EC 3.4.11.23
   L-alanyl-L-histidine + H2O ⇌ L-alanine + L-histidine  (cytosol)
   Genes: UE7_RS12095 or UE7_RS07065

6. Hydrolysis of L-alanyl-L-leucine, EC 3.4.11.23
   L-alanyl-L-leucine + H2O ⇌ L-alanine + L-leucine  (cytosol)
   Genes: UE7_RS12095 or UE7_RS07065

7. Hydrolysis of L-alanyl-L-threonine, EC 3.4.11.23
   L-alanyl-L-threonine + H2O ⇌ L-alanine + L-threonine  (cytosol)
   Genes: UE7_RS12095 or UE7_RS07065

8. Hydrolysis of L-methionyl-L-alanine, EC 3.4.11.23
   H2O + L-methionyl-L-alanine ⇌ L-alanine + L-methionine  (cytosol)
   Genes: UE7_RS12095 or UE7_RS07065

9. Hydrolysis of Glycyl-L-methionine, EC 3.4.11.23
   Glycyl-L-methionine + H2O ⇌ Glycine + L-methionine  (cytosol)
   Genes: UE7_RS12095 or UE7_RS07065

10. Hydrolysis of Glycyl-L-asparagine, EC 3.4.11.23
   Glycyl-L-asparagine + H2O ⇌ L-asparagine + Glycine  (cytosol)
   Genes: UE7_RS12095 or UE7_RS07065

11. Hydrolysis of Glycyl-L-aspartate, EC 3.4.11.23
   Glycyl-L-aspartate + H2O ⇌ L-aspartate + Glycine  (cytosol)
   Genes: UE7_RS12095 or UE7_RS07065

12. Hydrolysis of Glycyl-L-glutamine, EC 3.4.11.23
   Glycyl-L-glutamine + H2O ⇌ L-glutamine + Glycine  (cytosol)
   Genes: UE7_RS12095 or UE7_RS07065

13. Hydrolysis of Glycyl-L-glutamate, EC 3.4.11.23
   Glycyl-L-glutamate + H2O ⇌ L-glutamate + Glycine  (cytosol)
   Genes: UE7_RS12095 or UE7_RS07065

14. Hydrolysis of Glycylleucine, EC 3.4.11.2
   Glycylleucine + H2O ⇌ Glycine + L-leucine  (cytosol)
   Genes: UE7_RS12095 or UE7_RS07065

15. Hydrolysis of Glycylphenylalanine, EC 3.4.11.2
   Glycylphenylalanine + H2O ⇌ Glycine + L-phenylalanine  (cytosol)
   Genes: UE7_RS12095 or UE7_RS07065

16. Hydrolysis of Prolylglycine, EC 3.4.13.18
   Glycylproline + H2O ⇌ Glycine + L-proline  (cytosol)
   Genes: UE7_RS12095 or UE7_RS07065

17. Hydrolysis of Glycyl-L-tyrosine, EC 3.4.11.23
   Glycyl-L-tyrosine + H2O ⇌ Glycine + L-tyrosine  (cytosol)
   Genes: UE7_RS12095 or UE7_RS07065

18. Gly-Cys aminopeptidase
   Gly-Cys + H2O → L-cysteine + Glycine  (cytosol)
   Genes: UE7_RS12095 or UE7_RS07065

Genes: UE7_RS12095, UE7_RS07065

Subsystem: Peptide metabolism